Exchange and demand reactions in Ligilactobacillus salivarius
Subsystem of Lactobacillus salivarius strain KLW003 (Tjmoutinho/Lactobacillus), a genome-scale metabolic model of Ligilactobacillus salivarius. It holds 91 reactions.

Boundary reactions, extracellular, both ways: H+; L-methionine R-oxide; Pb; Glycine; L-alanylglycine; ala-L-Thr-L; ala-L-glu-L; Salicin; Cd2+; GLUM; D-Fructose; H2O; L-Glutamate; Na+; Cu2+; Glycerol-3-phosphate; D-Mannitol; Cys-Gly; GLCN; NH3; Maltose; Glycerol; Gly-Met; Phosphate; L-Methionine; Zn2+; ala-L-asp-L; Sucrose; Dulcose; Gly-Phe; D-Serine; L-Serine; D-Methionine; N-Acetyl-D-glucosamine; Butyro-betaine; Gly-Cys; Ursin; XAN; Gly-Gln; Riboflavin; Sorbitol; D-Alanine; Mg; L-Malate; D-Mannose; L-Lysine; BET; Gly-Tyr; fe3; Mn2+; Co2+; ARSENOBETAINE; L-Methionine S-oxide; 2-Oxoglutarate; Hg2+; Ala-Leu; gly-asp-L; D-Glucose; TRHL; HYXN; crotonobetaine; gly-pro-L; Gly-Leu; BIOT; O2; gly-glu-L; Ala-Gln; Uracil; met-L-ala-L; gly-asn-L; K+; Ala-His; CELB; L-Inositol; CO2; L-Tryptophan; Sulfate; Heme; ocdca; Lanosterol; Cl-; L-Valine; Nicotinamide ribonucleotide; Menaquinone 7; PAN; Folate; Ca2+; L-Isoleucine; Spermidine; Thiamin.
Boundary reactions, cytosol, both ways: Biomass.